One subsystem of Mada85 (Talon-Jost/SynCom), a genome-scale metabolic model of an organism or community that the file does not name: 7 reactions and 6 genes.

1. ATP:L-aspartate 4-phosphotransferase, EC 2.7.2.4
   ATP + L-Aspartate ⇌ ADP + 4-Phospho-L-aspartate  (cytosol)
   Genes: gnl_DSMZ_unitig_0_quiver_consensus_2811297_2810086
   KEGG R00480; MetaNetX MNXR96085

2. L-Aspartate-4-semialdehyde:NADP+ oxidoreductase (phosphorylating), EC 1.2.1.11
   Phosphate + NADP + L-Aspartate4-semialdehyde ⇌ H+ + NADPH + 4-Phospho-L-aspartate  (cytosol)
   Genes: gnl_DSMZ_unitig_0_quiver_consensus_1997944_1996913
   KEGG R02291; MetaNetX MNXR96039

3. L-Aspartate-4-semialdehyde hydro-lyase (adding pyruvate and cyclizing), EC 4.3.3.7, 4.2.1.52
   Pyruvate + L-Aspartate4-semialdehyde → H2O + H+ + (2S,4S)-4-Hydroxy-2,3,4,5-tetrahydrodipicolinate  (cytosol)
   Genes: gnl_DSMZ_unitig_0_quiver_consensus_1624435_1623686 or gnl_DSMZ_unitig_0_quiver_consensus_2110417_2109569

4. 2,3,4,5-Tetrahydrodipicolinate:NAD+ oxidoreductase, EC 1.17.1.8, 1.3.1.26
   H+ + NADH + (2S,4S)-4-Hydroxy-2,3,4,5-tetrahydrodipicolinate → H2O + NAD + tetrahydrodipicolinate  (cytosol)
   Genes: gnl_DSMZ_unitig_0_quiver_consensus_2116823_2116095

5. 2,3,4,5-Tetrahydrodipicolinate:NADP+ oxidoreductase, EC 1.17.1.8, 1.3.1.26
   H+ + NADPH + (2S,4S)-4-Hydroxy-2,3,4,5-tetrahydrodipicolinate → H2O + NADP + tetrahydrodipicolinate  (cytosol)
   Genes: gnl_DSMZ_unitig_0_quiver_consensus_2116823_2116095

6. LL-2,6-Diaminoheptanedioate 2-epimerase, EC 5.1.1.7
   LL-2,6-Diaminopimelate ⇌ meso-2,6-Diaminopimelate  (cytosol)
   KEGG R02735; MetaNetX MNXR97143

7. meso-2,6-diaminoheptanedioate carboxy-lyase (L-lysine-forming), EC 4.1.1.20
   H+ + meso-2,6-Diaminopimelate → CO2 + L-Lysine  (cytosol)
   Genes: gnl_DSMZ_unitig_0_quiver_consensus_833033_834385
   KEGG R00451; MetaNetX MNXR97141

Subsystem: L-lysine biosynthesis II